enterobacterial common antigen biosynthesis in an organism or community that the file does not name
Subsystem of output_orthofinder_from_ec042 (PaulineGHG/aucomana), a genome-scale metabolic model of an organism or community that the file does not name. It holds 3 reactions and 4 genes.

1. undecaprenyl-phosphate alpha-N-acetylglucosaminyltransferase
   UDP-N-acetyl-α-D-glucosamine + di-trans,octa-cis-undecaprenyl phosphate => α-D-GlcNAc-PP-Und + UMP  (cytosol)
   Genes: UTI89_C4340

2. UDP-N-acetyl-D-mannosaminuronic acid transferase
   UDP-N-acetyl-α-D-mannosaminuronate + α-D-GlcNAc-PP-Und => β-D-ManNAcA-(1→4)-α-D-GlcNAc-PP-Und + UDP + H+  (cytosol)
   Genes: UTI89_C4352

3. 4-alpha-L-fucosyltransferase
   dTDP-4-acetamido-α-D-fucose + β-D-ManNAcA-(1→4)-α-D-GlcNAc-PP-Und => H+ + α-D-Fuc4NAc-(1→4)-β-D-ManNAcA-(1→4)-GlcNAc-PP-Und + dTDP  (cytosol)
   Genes: (UTI89_C4350) or (UTI89_C4351)

Genes: UTI89_C4350, UTI89_C4351, UTI89_C4340, UTI89_C4352